Reactions with no subsystem in Streptococcus thermophilus LMD 9
Subsystem of AGORA2 Streptococcus thermophilus LMD 9, a genome-scale metabolic model of Streptococcus thermophilus LMD 9, version 2.01. It holds 11 reactions and 11 genes.

reaction | equation | compartment | EC | gene rule | PMID
ATPS4: ATP synthase (four protons for one ATP) | ADP [cytosol] + 4 proton [extracellular space] + hydrogenphosphate [cytosol] => ATP [cytosol] + Water [cytosol] + 3 proton [cytosol] | several | 3.6.3.14 | (STER_RS02560 or H0506_RS02475 [WP_011226938.1]) and STER_RS02540 and STER_RS02545 and unknown genes and STER_RS02555 and unknown gene and STER_RS02550 | -
FE2DH: Fe2 NAD oxidoreductase | 2 Fe2+ + proton + Nicotinamide adenine dinucleotide <=> 2 Fe3+ + Nicotinamide adenine dinucleotide - reduced | cytosol | - | STER_RS03760 | -
bio1 | 0.0079397 10-Formyltetrahydrofolate + 0.0079397 2-Demethylmenaquinone 8 + 0.0079397 5-Methyltetrahydrofolate + 0.0079397 acyl carrier protein + 0.0018061 Peptidoglycan polymer (n subunits) + 0.0079397 Adenosylcobalamin + 0.0018061 Anteisoheptadecanoyllipoteichoic acid (n=24), linked, unsubstituted + 0.0018061 Anteisoheptadecanoyllipoteichoic acid (n=24), linked, N-acetyl-D-glucosamine + 0.0018061 Anteisoheptadecanoyllipoteichoic acid (n=24), linked, D-alanine substituted + 0.0018061 Anteisoheptadecanoyllipoteichoic acid (n=24), linked, glucose substituted + 0.26756 L-alanine + 0.0079397 S-Adenosyl-L-methionine + 0.1934 L-arginine + 0.14833 L-asparagine + 0.14833 L-aspartate + 41.2914 ATP + 0.0079397 calcium(2+) + 0.0079397 Chloride + 0.0085871 cardiolipin (tetraoctadecanoyl, n-C18:0) + 0.0085871 cardiolipin (14-methyl-hexadecanoyl, anteiso-C17) + 0.0085871 cardiolipin (15-methyl-hexadecanoyl, iso-C17) + 0.0079397 Coenzyme A + 0.0079397 Co2+ + 0.026124 CTP + 0.0079397 Cu2+ + 0.056954 L-cysteine + 0.016368 dATP + 0.010509 dCTP + 0.010509 dGTP + DNA replication + 0.016368 dTTP + 0.0079397 Flavin adenine dinucleotide oxidized + 0.0079397 Fe2+ + 0.0079397 Fe3+ + 0.261 L-glutamine + 0.261 L-glutamate + 0.40933 Glycine + 0.0018061 glycerol teichoic acid (n=45), linked, unsubstituted + 0.0018061 glycerol teichoic acid (n=45), linked, D-ala substituted + 0.0018061 glycerol teichoic acid (n=45), linked, glucose substituted + 0.0079397 Reduced glutathione + 0.042403 GTP + 41.257 proton + 0.081948 L-histidine + 0.0018061 Isoheptadecanoyllipoteichoic acid (n=24), linked, unsubstituted + 0.0018061 Isoheptadecanoyllipoteichoic acid (n=24), linked, N-acetyl-D-glucosamine + 0.0018061 Isoheptadecanoyllipoteichoic acid (n=24), linked, D-alanine substituted + 0.0018061 Isoheptadecanoyllipoteichoic acid (n=24), linked, glucose substituted + 0.27043 L-isoleucine + 0.0079397 potassium + 0.34746 L-leucine + 0.3237 L-lysine + 0.1135 L-methionine + 0.0079397 magnesium + 0.0079397 Mn2+ + 0.0079397 Menaquinone 8 + 0.0079397 Nicotinamide adenine dinucleotide + 0.0079397 Nicotinamide adenine dinucleotide phosphate + 0.0085871 phosphatidylethanolamine (dioctadecanoyl, n-C18:0) + 0.0085871 Phosphatidylethanolamine (14-methyl-hexadecanoyl, anteiso-C17) + 0.0085871 Phosphatidylethanolamine (15-methyl-hexadecanoyl, iso-C17) + 0.0085871 Phosphatidylglycerol (dioctadecanoyl, n-C18:0) + 0.0085871 Phosphatidylglycerol (14-methyl-hexadecanoyl, anteiso-C17) + 0.0085871 Phosphatidylglycerol (15-methyl-hexadecanoyl, iso-C17) + 0.17619 L-phenylalanine + 0.0079397 Protoheme + 0.16103 L-proline + Protein biosynthesis + 0.0079397 Putrescine + 0.0079397 Pyridoxal 5-phosphate + 0.0079397 Ubiquinone-8 + 0.0079397 Riboflavin + RNA transcription + 0.21675 L-serine + 0.0079397 Siroheme + 0.0079397 sulfate + 0.0079397 Spermidine + 0.0018061 Stearoyllipoteichoic acid (n=24), linked, unsubstituted + 0.0018061 Stearoyllipoteichoic acid (n=24), linked, N-acetyl-D-glucosamine + 0.0018061 Stearoyllipoteichoic acid (n=24), linked, D-alanine substituted + 0.0018061 Stearoyllipoteichoic acid (n=24), linked, glucose substituted + 0.0018061 minor teichoic acid (acetylgalactosamine glucose phosphate, n=30) + 0.0079397 5,6,7,8-Tetrahydrofolate + 0.0079397 Thiamine diphosphate + 0.18684 L-threonine + 0.054496 L-tryptophan + 0.11104 L-tyrosine + 0.0018061 Undecaprenyl diphosphate + 0.001806 UDP-D-glucuronate + 0.028225 UTP + 0.30772 L-valine + 0.0079397 Zinc => 0.0072242 Peptidoglycan polymer (n-1 subunits) + 41.257 ADP + 0.0079397 apoprotein + Produced biomass + 0.0079397 Cobinamide + 0.0079397 5,6-Dimethylbenzimidazole + 45.354 Water + 41.2491 hydrogenphosphate + 0.1849 Diphosphate | cytosol | - | - | -
FLVRx: flavin reductase (NAD) | proton + Nicotinamide adenine dinucleotide - reduced + Riboflavin => Nicotinamide adenine dinucleotide + Reduced riboflavin | cytosol | 1.5.1.36, 1.5.1.41 | STER_RS03255 | -
FRDOr: ferredoxin oxidoreductase | Reduced ferredoxin + Nicotinamide adenine dinucleotide phosphate <=> Oxidized ferredoxin + proton + Nicotinamide adenine dinucleotide phosphate - reduced | cytosol | 1.18.1.2 | H0506_RS06425 [WP_011226284.1] | -
NADH10: NADH dehydrogenase (menaquinone-8 & 0 protons) | proton + Menaquinone 8 + Nicotinamide adenine dinucleotide - reduced => Menaquinol 8 + Nicotinamide adenine dinucleotide | cytosol | 1.6.5.3 | STER_RS06540 | -
NADH5: NADH dehydrogenase (ubiquinone-8 ) | proton + Nicotinamide adenine dinucleotide - reduced + Ubiquinone-8 => Nicotinamide adenine dinucleotide + Ubiquinol-8 | cytosol | 1.6.5.3 | STER_RS06540 | -
NADH6: NADH dehydrogenase (ubiquinone-8 & 3.5 protons) | 4.5 proton [cytosol] + Nicotinamide adenine dinucleotide - reduced [cytosol] + Ubiquinone-8 [cytosol] => 3.5 proton [extracellular space] + Nicotinamide adenine dinucleotide [cytosol] + Ubiquinol-8 [cytosol] | several | 1.6.5.3 | WP_011681305.1 | -
NADH7: NADH dehydrogenase (menaquinone-8 & 2 protons) | 3 proton [cytosol] + Menaquinone 8 [cytosol] + Nicotinamide adenine dinucleotide - reduced [cytosol] => 2 proton [extracellular space] + Menaquinol 8 [cytosol] + Nicotinamide adenine dinucleotide [cytosol] | several | 1.6.5.3 | WP_011681305.1 | -
NADH8: NADH dehydrogenase (demethylmenaquinone-8 & 2.8 protons) | 2-Demethylmenaquinone 8 [cytosol] + 3.8 proton [cytosol] + Nicotinamide adenine dinucleotide - reduced [cytosol] => 2-Demethylmenaquinol 8 [cytosol] + 2.8 proton [extracellular space] + Nicotinamide adenine dinucleotide [cytosol] | several | 1.6.5.3 | WP_011681305.1 | -
NADH9: NADH dehydrogenase (demethylmenaquinone-8 & 0 protons) | 2-Demethylmenaquinone 8 + proton + Nicotinamide adenine dinucleotide - reduced => 2-Demethylmenaquinol 8 + Nicotinamide adenine dinucleotide | cytosol | 1.6.5.3 | STER_RS06540 | -

Genes: STER_RS02560, H0506_RS02475, STER_RS02540, STER_RS02545, STER_RS02555, STER_RS02550, STER_RS03760, STER_RS03255, H0506_RS06425, STER_RS06540, WP_011681305.1